One subsystem of Lreu (Lactobacillus_reuteri_MM41A_GEM), a genome-scale metabolic model of Limosilactobacillus reuteri: 4 reactions and 2 genes.
The model file names no subsystems; reactions are grouped by the subsystem or pathway that their identifiers have in BiGG, VMH, KEGG or MetaCyc, so a group may be only a fragment of its pathway.

1. phosphopantothenate cysteine ligase, EC 6.3.2.5
   D-4'-Phosphopantothenate + CTP + L-Cysteine → N-((R)-4-Phosphopantothenoyl)-L-cysteine + CDP + proton + hydrogenphosphate  (cytosol)
   Genes: MBLCLPDI_01306

2. Hydroxymethylpyrimidine kinase (CTP)
   4-Amino-5-hydroxymethyl-2-methylpyrimidine + CTP → 4-Amino-2-methyl-5-phosphomethylpyrimidine + CDP + proton  (cytosol)
   Genes: G_MBLCLPDI_01139

3. Hydroxymethylpyrimidine kinase (UTP)
   4-Amino-5-hydroxymethyl-2-methylpyrimidine + UTP → 4-Amino-2-methyl-5-phosphomethylpyrimidine + proton + UDP  (cytosol)
   Genes: G_MBLCLPDI_01139

4. Hydroxymethylpyrimidine kinase (GTP)
   4-Amino-5-hydroxymethyl-2-methylpyrimidine + GTP → 4-Amino-2-methyl-5-phosphomethylpyrimidine + GDP + proton  (cytosol)
   Genes: G_MBLCLPDI_01139

Genes: MBLCLPDI_01306, G_MBLCLPDI_01139

Subsystem: Vitamins and Cofactor Biosynthesis